A KEGG organism pathway
Organism: Helicobacter pylori UM066 (Prokaryotes > Bacteria > Campylobacterota > Helicobacter)
The steps and any description are KEGG's general ones. This genome's genes are matched to them by orthology.

Reactions:
- L-Glutamate <=> Ammonia + 2-Oxoglutarate. L-Glutamate + NADP+ + H2O <=> 2-Oxoglutarate + Ammonia + NADPH + H+ (R00248, EC 1.4.1.4). Catalysed by glutamate dehydrogenase (NADP+): K751_02285.
- L-Glutamate => L-Glutamine. ATP + L-Glutamate + Ammonia <=> ADP + Orthophosphate + L-Glutamine (R00253, EC 6.3.1.2). Catalysed by glutamine synthetase: K751_03180.
- L-Glutamine => Ammonia + L-Glutamate. L-Glutamine + H2O <=> L-Glutamate + Ammonia (R00256, EC 6.3.5.5). Catalysed by carbamoyl-phosphate synthase large subunit: K751_02860; carbamoyl-phosphate synthase small subunit: K751_01430.
- L-Glutamine => Carbamoyl phosphate. 2 ATP + L-Glutamine + HCO3- + H2O <=> 2 ADP + Orthophosphate + L-Glutamate + Carbamoyl phosphate (R00575, EC 6.3.5.5). Catalysed by carbamoyl-phosphate synthase large subunit: K751_02860; carbamoyl-phosphate synthase small subunit: K751_01430.
- 2-Oxoglutaramate => 2-Oxoglutarate. 2-Oxoglutaramate + H2O <=> 2-Oxoglutarate + Ammonia (R00269, EC 3.5.1.3). Catalysed by omega-amidase: K751_05895.
- L-Glutamine => D-Glucosamine 6-phosphate. L-Glutamine + D-Fructose 6-phosphate <=> L-Glutamate + D-Glucosamine 6-phosphate (R00768, EC 2.6.1.16). Catalysed by glutamine---fructose-6-phosphate transaminase (isomerizing): K751_00100.
- (S)-1-Pyrroline-5-carboxylate <=> L-Glutamate. (S)-1-Pyrroline-5-carboxylate + NAD+ + 2 H2O <=> L-Glutamate + NADH + H+ (R00707, EC 1.2.1.88). Catalysed by RHH-type transcriptional regulator, proline utilization regulon repressor / proline dehydrogenase / delta 1-pyrroline-5-carboxylate dehydrogenase: K751_07410.
- (S)-1-Pyrroline-5-carboxylate <=> L-Glutamate. (S)-1-Pyrroline-5-carboxylate + NADP+ + 2 H2O <=> L-Glutamate + NADPH + H+ (R00708, EC 1.2.1.88). Catalysed by RHH-type transcriptional regulator, proline utilization regulon repressor / proline dehydrogenase / delta 1-pyrroline-5-carboxylate dehydrogenase: K751_07410.
- Pyruvate => L-Alanine. L-Alanine + NAD+ + H2O <=> Pyruvate + Ammonia + NADH + H+ (R00396, EC 1.4.1.1). Catalysed by alanine dehydrogenase: K751_08140.
- 2-Oxosuccinamate => Oxaloacetate. 2-Oxosuccinamate + H2O <=> Oxaloacetate + Ammonia (R00348, EC 3.5.1.3). Catalysed by omega-amidase: K751_05895.
- L-Aspartate <=> Oxaloacetate. L-Aspartate + 2-Oxoglutarate <=> Oxaloacetate + L-Glutamate (R00355, EC 2.6.1.1). Catalysed by aspartate aminotransferase: K751_04020.
- L-Asparagine => L-Aspartate. L-Asparagine + H2O <=> L-Aspartate + Ammonia (R00485, EC 3.5.1.1). Catalysed by L-asparaginase: ansB (K751_04250).
- L-Aspartate => Fumarate. L-Aspartate <=> Fumarate + Ammonia (R00490, EC 4.3.1.1). Catalysed by aspartate ammonia-lyase: K751_04135.
- L-Aspartate => N6-(1,2-Dicarboxyethyl)-AMP. GTP + IMP + L-Aspartate <=> GDP + Orthophosphate + N6-(1,2-Dicarboxyethyl)-AMP (R01135, EC 6.3.4.4). Catalysed by adenylosuccinate synthase: K751_06160.
- N6-(1,2-Dicarboxyethyl)-AMP => Fumarate. N6-(1,2-Dicarboxyethyl)-AMP <=> Fumarate + AMP (R01083, EC 4.3.2.2). Catalysed by adenylosuccinate lyase: K751_02080.
- L-Aspartate => N-Carbamoyl-L-aspartate. Carbamoyl phosphate + L-Aspartate <=> Orthophosphate + N-Carbamoyl-L-aspartate (R01397, EC 2.1.3.2). Catalysed by aspartate carbamoyltransferase catalytic subunit: K751_05635.

Name of this pathway: Alanine, aspartate and glutamate metabolism - Helicobacter pylori UM066
KEGG pathway hpyu00250
Class: Metabolism > Amino acid metabolism
